One subsystem of BiGGr 562_22307, a genome-scale metabolic model of Escherichia coli (genome 562.22307): 246 reactions and 24 genes (part 2 of 2).

- CDP-1,2-dioctadecanoylglycerol + H2O => 1,2-dioctadecanoyl-sn-glycerol 3-phosphate + cytidine 5'-monophosphate(2-) + 2 hydron in the cytosol. CDP-Diacylglycerol pyrophostatase (n-C18:0), encoded by KLFKNNHE_03328.
- CDP-1,2-ditetradecanoylglycerol + H2O => cytidine 5'-monophosphate(2-) + 2 hydron + 1,2-dimyrsitoylphosphatidate(2-) in the cytosol. CDP-Diacylglycerol pyrophostatase (n-C14:0), encoded by KLFKNNHE_03328.
- CDP-1,2-dioctadec-11-enoylglycerol + L-serine => Phosphatidylserine (dioctadec-11-enoyl, n-C18:1) + cytidine 5'-monophosphate(2-) + hydron in the cytosol. Phosphatidylserine syntase (n-C18:1), encoded by KLFKNNHE_04789.
- CDP-1,2-dihexadec-9-enoylglycerol + L-serine => Phosphatidylserine (dihexadec-9-enoyl, n-C16:1) + cytidine 5'-monophosphate(2-) + hydron in the cytosol. Phosphatidylserine syntase (n-C16:1), encoded by KLFKNNHE_04789.
- CDP-dipalmitoyl-sn-glycerol(2-) + L-serine => Phosphatidylserine (dihexadecanoyl, n-C16:0) + cytidine 5'-monophosphate(2-) + hydron in the cytosol. Phosphatidylserine syntase (n-C16:0), encoded by KLFKNNHE_04789.
- CDP-1,2-ditetradec-7-enoylglycerol + L-serine => Phosphatidylserine (ditetradec-7-enoyl, n-C14:1) + cytidine 5'-monophosphate(2-) + hydron in the cytosol. Phosphatidylserine syntase (n-C14:1), encoded by KLFKNNHE_04789.
- 1-(sn-glycero-3-O-phosphonato)-1D-myo-inositol + H2O => sn-glycerol 3-phosphate(2-) + hydron + myo-inositol in the cytosol. Glycerophosphodiester phosphodiesterase (Glycerophosphoinositol) (EC 3.1.4.44), encoded by KLFKNNHE_03851. Rhea 16501.
- choline alfoscerate + H2O => choline + sn-glycerol 3-phosphate(2-) + hydron in the periplasm. Glycerophosphodiester phosphodiesterase (Glycerophosphocholine) (EC 3.1.4.2, 3.1.4.46), encoded by KLFKNNHE_00266. Rhea 16061.
- 1-(sn-glycero-3-O-phosphonato)-1D-myo-inositol + H2O => sn-glycerol 3-phosphate(2-) + hydron + myo-inositol in the periplasm. Glycerophosphodiester phosphodiesterase (Glycerophosphoinositol) (EC 3.1.4.44), encoded by KLFKNNHE_00266. Rhea 16501.
- sn-glycero-3-phosphoserine(1-) + H2O => sn-glycerol 3-phosphate(2-) + hydron + L-serine in the periplasm. Glycerophosphodiester phosphodiesterase (Glycerophosphoserine) (EC 3.1.4.46), encoded by KLFKNNHE_00266. Rhea 29875.
- Phosphatidylethanolamine (ditetradecanoyl, n-C14:0) + H2O => PE(0:0/14:0) + hydron + tetradecanoate in the periplasm. Phospholipase A1 (phosphatidylethanolamine, n-C14:0) (periplasm), encoded by KLFKNNHE_03439.
- PE(0:0/14:0) + H2O => glycerophosphatidylethanolamine + hydron + tetradecanoate in the cytosol. Lysophospholipase L2 (2-acylglycerophosphoethanolamine, n-C14:0), encoded by KLFKNNHE_03435.
- H2O + 1,2-dihexadecanoyl-sn-glycero-3-phosphoethanolamine zwitterion => 2-hexadecanoyl-sn-glycero-3-phosphoethanolamine zwitterion + hydron + hexadecanoate in the periplasm. Phospholipase A1 (phosphatidylethanolamine, n-C16:0) (periplasm) (EC 3.1.1.32), encoded by KLFKNNHE_03439.
- Phosphatidylethanolamine (dihexadec-9enoyl, n-C16:1) + H2O => 2-Acyl-sn-glycero-3-phosphoethanolamine (n-C16:1) + hydron + palmitoleate in the periplasm. Phospholipase A1 (phosphatidylethanolamine, n-C16:1) (periplasm), encoded by KLFKNNHE_03439.
- 2-octadecanoyl-sn-glycero-3-phosphoethanolamine + H2O => glycerophosphatidylethanolamine + hydron + octadecanoate in the cytosol. Lysophospholipase L2 (2-acylglycerophosphoethanolamine, n-C18:0) (EC 3.1.1.5), encoded by KLFKNNHE_03435.
- 2-Acyl-sn-glycero-3-phosphoglycerol (n-C16:1) + H2O => sn-glycero-3-phosphoglycerol(1-) + hydron + palmitoleate in the cytosol. Lysophospholipase L2 (2-acylglycerophosphoglycerol, n-C16:1), encoded by KLFKNNHE_03435.
- 2-Acyl-sn-glycero-3-phosphoglycerol (n-C18:1) + H2O => sn-glycero-3-phosphoglycerol(1-) + hydron + oleate in the cytosol. Lysophospholipase L2 (2-acylglycerophosphoglycerol, n-C18:1), encoded by KLFKNNHE_03435.
- 2-Acyl-sn-glycero-3-phosphoethanolamine (n-C14:1) + H2O => glycerophosphatidylethanolamine + hydron + myristoleate in the cytosol. Lysophospholipase L2 (2-acylglycerophosphoethanolamine, n-C14:1), encoded by KLFKNNHE_03435.
- 2-Acyl-sn-glycero-3-phosphoethanolamine (n-C16:1) + H2O => glycerophosphatidylethanolamine + hydron + palmitoleate in the cytosol. Lysophospholipase L2 (2-acylglycerophosphoethanolamine, n-C16:1), encoded by KLFKNNHE_03435.
- 2-Acyl-sn-glycero-3-phosphoethanolamine (n-C18:1) + H2O => glycerophosphatidylethanolamine + hydron + oleate in the cytosol. Lysophospholipase L2 (2-acylglycerophosphoethanolamine, n-C18:1), encoded by KLFKNNHE_03435.
- 2-Acyl-sn-glycero-3-phosphoglycerol (n-C18:0) + H2O => sn-glycero-3-phosphoglycerol(1-) + hydron + octadecanoate in the cytosol. Lysophospholipase L2 (2-acylglycerophosphoglycerol, n-C18:0), encoded by KLFKNNHE_03435.
- 2-Acyl-sn-glycero-3-phosphoglycerol (n-C14:1) + H2O => sn-glycero-3-phosphoglycerol(1-) + hydron + myristoleate in the cytosol. Lysophospholipase L2 (2-acylglycerophosphoglycerol, n-C14:1), encoded by KLFKNNHE_03435.
- Phosphatidylethanolamine (didodecanoyl, n-C12:0) + H2O => 2-Acyl-sn-glycero-3-phosphoethanolamine (n-C12:0) + dodecanoate + hydron in the periplasm. Phospholipase A1 (phosphatidylethanolamine, n-C12:0) (periplasm), encoded by KLFKNNHE_03439.
- Phosphatidylethanolamine (dioctadec-11-enoyl, n-C18:1) + H2O => 2-Acyl-sn-glycero-3-phosphoethanolamine (n-C18:1) + hydron + oleate in the periplasm. Phospholipase A1 (phosphatidylethanolamine, n-C18:1) (periplasm), encoded by KLFKNNHE_03439.
- Phosphatidylglycerophosphate (ditetradecanoyl, n-C14:0) + H2O => Phosphatidylglycerol (ditetradecanoyl, n-C14:0) + phosphate in the periplasm. Phosphatidylglycerol phosphate phosphatase (periplasm, n-C14:0), encoded by KLFKNNHE_02311 or KLFKNNHE_00880.
- Phosphatidylglycerol (ditetradecanoyl, n-C14:0) + H2O => 2-Acyl-sn-glycero-3-phosphoglycerol (n-C14:0) + hydron + tetradecanoate in the periplasm. Phospholipase A1 (phosphatidylglycerol, n-C14:0) (periplasm), encoded by KLFKNNHE_03439.
- Phosphatidylglycerol (ditetradecanoyl, n-C14:0) + H2O => 1-tetradecanoyl-sn-glycero-3-phospho-(1'-sn-glycerol)(1-) + hydron + tetradecanoate in the periplasm. Phospholipase A2 (phosphatidylglycerol, n-C14:0) (periplasm), encoded by KLFKNNHE_03439.
- 1-tetradecanoyl-sn-glycero-3-phospho-(1'-sn-glycerol)(1-) + H2O => sn-glycero-3-phosphoglycerol(1-) + hydron + tetradecanoate in the periplasm. Lysophospholipase L1 (2-acylglycerophosphoglycerol, n-C14:0) (periplasm), encoded by KLFKNNHE_02230.
- sn-glycero-3-phosphoglycerol(1-) + H2O => sn-glycerol 3-phosphate(2-) + glycerol + hydron in the periplasm. Glycerophosphodiester phosphodiesterase (Glycerophosphoglycerol) (EC 3.1.4.46), encoded by KLFKNNHE_00266. Rhea 29907.
- 2 Phosphatidylglycerol (dioctadecanoyl, n-C18:0) <=> Cardiolipin (tetraoctadecanoyl, n-C18:0) + glycerol in the periplasm. Cardiolipin synthase (periplasmic, n-C18:0), encoded by KLFKNNHE_00846 or KLFKNNHE_01950.
- Cardiolipin (tetraoctadecanoyl, n-C18:0) + H2O => 1,2-dioctadecanoyl-sn-glycerol 3-phosphate + Phosphatidylglycerol (dioctadecanoyl, n-C18:0) + hydron in the periplasm. Cardiolipin hydrolase (periplasm, n-C18:0), no gene assigned.
- 1,2-dioctadecanoyl-sn-glycerol 3-phosphate + H2O => 1,2-dioctadecanoyl-sn-glycerol + phosphate in the periplasm. Phosphatidate phosphatase (periplasmic, n-C18:0), encoded by KLFKNNHE_00880.
- 1,2-dioctadecanoyl-sn-glycerol 3-phosphate + H2O => 1-stearoyl-sn-glycero-3-phosphate(2-) + hydron + octadecanoate in the periplasm. Phospholipase A2 (phosphatidate, n-C18:0) (periplasm), encoded by KLFKNNHE_03439.
- 1-stearoyl-sn-glycero-3-phosphate(2-) + H2O => sn-glycerol 3-phosphate(2-) + hydron + octadecanoate in the periplasm. Lysophospholipase L1 (2-acylglycerophosphotidate, n-C18:0) (periplasm) (EC 3.1.1.5), encoded by KLFKNNHE_02230.
- 1,2-dioctadecanoyl-sn-glycerol 3-phosphate + H2O => 2-octadecanoyl-sn-glycerol 3-phosphate + octadecanoate in the periplasm. Phospholipase A1 (phosphatidate, n-C18:0) (periplasm), encoded by KLFKNNHE_03439.
- Phosphatidylglycerol (dioctadecanoyl, n-C18:0) + H2O => 2-Acyl-sn-glycero-3-phosphoglycerol (n-C18:0) + hydron + octadecanoate in the periplasm. Phospholipase A1 (phosphatidylglycerol, n-C18:0) (periplasm), encoded by KLFKNNHE_03439.
- Phosphatidylglycerol (dioctadecanoyl, n-C18:0) + H2O => 1-octadecanoyl-sn-glycero-3-phospho-(1'-sn-glycerol)(1-) + hydron + octadecanoate in the periplasm. Phospholipase A2 (phosphatidylglycerol, n-C18:0) (periplasm), encoded by KLFKNNHE_03439.
- 1-octadecanoyl-sn-glycero-3-phospho-(1'-sn-glycerol)(1-) + H2O => sn-glycero-3-phosphoglycerol(1-) + hydron + octadecanoate in the periplasm. Lysophospholipase L1 (2-acylglycerophosphoglycerol, n-C18:0) (periplasm), encoded by KLFKNNHE_02230.
- 2 Phosphatidylglycerol (dioctadec-11-enoyl, n-C18:1) <=> Cardiolipin (tetraoctadec-11-enoyl, n-C18:1) + glycerol in the periplasm. Cardiolipin synthase (periplasmic, n-C18:1), encoded by KLFKNNHE_00846 or KLFKNNHE_01950.
- Cardiolipin (tetraoctadec-11-enoyl, n-C18:1) + H2O => 1,2-dioctadec-11-enoyl-sn-glycerol 3-phosphate + Phosphatidylglycerol (dioctadec-11-enoyl, n-C18:1) + hydron in the periplasm. Cardiolipin hydrolase (periplasm, n-C18:1), no gene assigned.
- 1,2-dioctadec-11-enoyl-sn-glycerol 3-phosphate + H2O => 2-octadec-11-enoyl-sn-glycerol 3-phosphate + oleate in the periplasm. Phospholipase A1 (phosphatidate, n-C18:1) (periplasm), encoded by KLFKNNHE_03439.
- 1,2-dioctadec-11-enoyl-sn-glycerol 3-phosphate + H2O => 1-octadec-11-enoyl-sn-glycerol 3-phosphate + hydron + oleate in the periplasm. Phospholipase A2 (phosphatidate, n-C18:1) (periplasm), encoded by KLFKNNHE_03439.
- 1-octadec-11-enoyl-sn-glycerol 3-phosphate + H2O => sn-glycerol 3-phosphate(2-) + hydron + oleate in the periplasm. Lysophospholipase L1 (2-acylglycerophosphotidate, n-C18:1) (periplasm), encoded by KLFKNNHE_02230.
- 1,2-dioctadec-11-enoyl-sn-glycerol 3-phosphate + H2O => 1,2-di-[(11Z)-octadecenoyl]glycerol + phosphate in the periplasm. Phosphatidate phosphatase (periplasmic, n-C18:1), encoded by KLFKNNHE_00880.
- Phosphatidylglycerol (dioctadec-11-enoyl, n-C18:1) + H2O => 2-Acyl-sn-glycero-3-phosphoglycerol (n-C18:1) + hydron + oleate in the periplasm. Phospholipase A1 (phosphatidylglycerol, n-C18:1) (periplasm), encoded by KLFKNNHE_03439.
- Phosphatidylglycerol (dioctadec-11-enoyl, n-C18:1) + H2O => 1-Acyl-sn-glycero-3-phosphoglycerol (n-C18:1) + hydron + oleate in the periplasm. Phospholipase A2 (phosphatidylglycerol, n-C18:1) (periplasm), encoded by KLFKNNHE_03439.
- 1-Acyl-sn-glycero-3-phosphoglycerol (n-C18:1) + H2O => sn-glycero-3-phosphoglycerol(1-) + hydron + oleate in the periplasm. Lysophospholipase L1 (2-acylglycerophosphoglycerol, n-C18:1) (periplasm), encoded by KLFKNNHE_02230.
- 2 Phosphatidylglycerol (didodecanoyl, n-C12:0) <=> Cardiolipin (tetradodecanoyl, n-C12:0) + glycerol in the periplasm. Cardiolipin synthase (periplasmic, n-C12:0), encoded by KLFKNNHE_01950 or KLFKNNHE_00846.
- Cardiolipin (tetradodecanoyl, n-C12:0) + H2O => 1,2-didodecanoyl-sn-glycerol 3-phosphate + Phosphatidylglycerol (didodecanoyl, n-C12:0) + hydron in the periplasm. Cardiolipin hydrolase (periplasm, n-C12:0), no gene assigned.
- 1,2-didodecanoyl-sn-glycerol 3-phosphate + H2O => 1,2-dilauroyl-sn-glycerol + phosphate in the periplasm. Phosphatidate phosphatase (periplasmic, n-C12:0), encoded by KLFKNNHE_00880.
- 1,2-didodecanoyl-sn-glycerol 3-phosphate + H2O => 1-lauroyl-sn-glycerol 3-phosphate(2-) + dodecanoate + hydron in the periplasm. Phospholipase A2 (phosphatidate, n-C12:0) (periplasm), encoded by KLFKNNHE_03439.
- 1-lauroyl-sn-glycerol 3-phosphate(2-) + H2O => dodecanoate + sn-glycerol 3-phosphate(2-) + hydron in the periplasm. Lysophospholipase L1 (2-acylglycerophosphotidate, n-C12:0) (periplasm) (EC 3.1.1.5), encoded by KLFKNNHE_02230.
- 1,2-didodecanoyl-sn-glycerol 3-phosphate + H2O => 2-dodecanoyl-sn-glycerol 3-phosphate + dodecanoate in the periplasm. Phospholipase A1 (phosphatidate, n-C12:0) (periplasm), encoded by KLFKNNHE_03439.
- Phosphatidylglycerol (didodecanoyl, n-C12:0) + H2O => 2-Acyl-sn-glycero-3-phosphoglycerol (n-C12:0) + dodecanoate + hydron in the periplasm. Phospholipase A1 (phosphatidylglycerol, n-C12:0) (periplasm), encoded by KLFKNNHE_03439.
- Phosphatidylglycerol (didodecanoyl, n-C12:0) + H2O => 1-Acyl-sn-glycero-3-phosphoglycerol (n-C12:0) + dodecanoate + hydron in the periplasm. Phospholipase A2 (phosphatidylglycerol, n-C12:0) (periplasm), encoded by KLFKNNHE_03439.
- 1-Acyl-sn-glycero-3-phosphoglycerol (n-C12:0) + H2O => dodecanoate + sn-glycero-3-phosphoglycerol(1-) + hydron in the periplasm. Lysophospholipase L1 (2-acylglycerophosphoglycerol, n-C12:0) (periplasm), encoded by KLFKNNHE_02230.
- 2 Phosphatidylglycerol (dihexadecanoyl, n-C16:0) <=> Cardiolipin (tetrahexadecanoyl, n-C16:0) + glycerol in the periplasm. Cardiolipin synthase (periplasmic, n-C16:0), encoded by KLFKNNHE_01950 or KLFKNNHE_00846.
- Cardiolipin (tetrahexadecanoyl, n-C16:0) + H2O => Phosphatidylglycerol (dihexadecanoyl, n-C16:0) + hydron + 1,2-dihexadecanoyl-sn-glycerol-3-phosphate(2-) in the periplasm. Cardiolipin hydrolase (periplasm, n-C16:0), no gene assigned.
- Phosphatidylglycerol (dihexadecanoyl, n-C16:0) + H2O => 1-hexadecanoyl-sn-glycero-3-phospho-(1'-sn-glycerol)(1-) + hydron + hexadecanoate in the periplasm. Phospholipase A2 (phosphatidylglycerol, n-C16:0) (periplasm), encoded by KLFKNNHE_03439.
- 1-hexadecanoyl-sn-glycero-3-phospho-(1'-sn-glycerol)(1-) + H2O => sn-glycero-3-phosphoglycerol(1-) + hydron + hexadecanoate in the periplasm. Lysophospholipase L1 (2-acylglycerophosphoglycerol, n-C16:0) (periplasm), encoded by KLFKNNHE_02230.
- Phosphatidylglycerol (dihexadecanoyl, n-C16:0) + H2O => 2-Acyl-sn-glycero-3-phosphoglycerol (n-C16:0) + hydron + hexadecanoate in the periplasm. Phospholipase A1 (phosphatidylglycerol, n-C16:0) (periplasm), encoded by KLFKNNHE_03439.
- H2O + 1,2-dihexadecanoyl-sn-glycerol-3-phosphate(2-) => 1,2-dipalmitoyl-sn-glycerol + phosphate in the periplasm. Phosphatidate phosphatase (periplasmic, n-C16:0) (EC 3.1.3.4), encoded by KLFKNNHE_00880. Rhea 43236.
- H2O + 1,2-dihexadecanoyl-sn-glycerol-3-phosphate(2-) => 1-palmitoyl-sn-glycerol 3-phosphate(2-) + hydron + hexadecanoate in the periplasm. Phospholipase A2 (phosphatidate, n-C16:0) (periplasm) (EC 3.1.1.4), encoded by KLFKNNHE_03439. Rhea 63304.
- 1-palmitoyl-sn-glycerol 3-phosphate(2-) + H2O => sn-glycerol 3-phosphate(2-) + hydron + hexadecanoate in the periplasm. Lysophospholipase L1 (2-acylglycerophosphotidate, n-C16:0) (periplasm) (EC 3.1.1.5), encoded by KLFKNNHE_02230. Rhea 49092.
- H2O + 1,2-dihexadecanoyl-sn-glycerol-3-phosphate(2-) => 2-hexadecanoyl-sn-glycerol 3-phosphate + hexadecanoate in the periplasm. Phospholipase A1 (phosphatidate, n-C16:0) (periplasm), encoded by KLFKNNHE_03439.
- 2 Phosphatidylglycerol (dihexadec-9-enoyl, n-C16:1) <=> Cardiolipin (tetrahexadec-9-enoyl, n-C16:1) + glycerol in the periplasm. Cardiolipin synthase (periplasmic, n-C16:1), encoded by KLFKNNHE_00846 or KLFKNNHE_01950.
- Cardiolipin (tetrahexadec-9-enoyl, n-C16:1) + H2O => 1,2-dihexadec-9-enoyl-sn-glycerol 3-phosphate + Phosphatidylglycerol (dihexadec-9-enoyl, n-C16:1) + hydron in the periplasm. Cardiolipin hydrolase (periplasm, n-C16:1), no gene assigned.
- 1,2-dihexadec-9-enoyl-sn-glycerol 3-phosphate + H2O => 1,2-di-palmitoleoyl-2-sn-glycerol + phosphate in the periplasm. Phosphatidate phosphatase (periplasmic, n-C16:1), encoded by KLFKNNHE_00880.
- 1,2-dihexadec-9-enoyl-sn-glycerol 3-phosphate + H2O => 1-hexadec-9-enoyl-sn-glycerol 3-phosphate + hydron + palmitoleate in the periplasm. Phospholipase A2 (phosphatidate, n-C16:1) (periplasm), encoded by KLFKNNHE_03439.
- 1-hexadec-9-enoyl-sn-glycerol 3-phosphate + H2O => sn-glycerol 3-phosphate(2-) + hydron + palmitoleate in the periplasm. Lysophospholipase L1 (2-acylglycerophosphotidate, n-C16:1) (periplasm), encoded by KLFKNNHE_02230.
- 1,2-dihexadec-9-enoyl-sn-glycerol 3-phosphate + H2O => 2-hexadec-9-enoyl-sn-glycerol 3-phosphate + palmitoleate in the periplasm. Phospholipase A1 (phosphatidate, n-C16:1) (periplasm), encoded by KLFKNNHE_03439.
- Phosphatidylglycerol (dihexadec-9-enoyl, n-C16:1) + H2O => 2-Acyl-sn-glycero-3-phosphoglycerol (n-C16:1) + hydron + palmitoleate in the periplasm. Phospholipase A1 (phosphatidylglycerol, n-C16:1) (periplasm), encoded by KLFKNNHE_03439.
- Phosphatidylglycerol (dihexadec-9-enoyl, n-C16:1) + H2O => 1-Acyl-sn-glycero-3-phosphoglycerol (n-C16:1) + hydron + palmitoleate in the periplasm. Phospholipase A2 (phosphatidylglycerol, n-C16:1) (periplasm), encoded by KLFKNNHE_03439.
- 1-Acyl-sn-glycero-3-phosphoglycerol (n-C16:1) + H2O => sn-glycero-3-phosphoglycerol(1-) + hydron + palmitoleate in the periplasm. Lysophospholipase L1 (2-acylglycerophosphoglycerol, n-C16:1) (periplasm), encoded by KLFKNNHE_02230.
- 2 Phosphatidylglycerol (ditetradecanoyl, n-C14:0) <=> Cardiolipin (tetratetradecanoyl, n-C14:0) + glycerol in the periplasm. Cardiolipin synthase (periplasmic, n-C14:0), encoded by KLFKNNHE_00846 or KLFKNNHE_01950.
- Cardiolipin (tetratetradecanoyl, n-C14:0) + H2O => Phosphatidylglycerol (ditetradecanoyl, n-C14:0) + hydron + 1,2-dimyrsitoylphosphatidate(2-) in the periplasm. Cardiolipin hydrolase (periplasm, n-C14:0), no gene assigned.
- H2O + 1,2-dimyrsitoylphosphatidate(2-) => 1,2 ditetradecanoylglycerol + phosphate in the periplasm. Phosphatidate phosphatase (periplasmic, n-C14:0), encoded by KLFKNNHE_00880.
- H2O + 1,2-dimyrsitoylphosphatidate(2-) => 1-tetradecanoyl-sn-glycerol 3-phosphate + hydron + tetradecanoate in the periplasm. Phospholipase A2 (phosphatidate, n-C14:0) (periplasm), encoded by KLFKNNHE_03439.
- 1-tetradecanoyl-sn-glycerol 3-phosphate + H2O => sn-glycerol 3-phosphate(2-) + hydron + tetradecanoate in the periplasm. Lysophospholipase L1 (2-acylglycerophosphotidate, n-C14:0) (periplasm), encoded by KLFKNNHE_02230.
- H2O + 1,2-dimyrsitoylphosphatidate(2-) => 2-tetradecanoyl-sn-glycerol 3-phosphate + tetradecanoate in the periplasm. Phospholipase A1 (phosphatidate, n-C14:0) (periplasm), encoded by KLFKNNHE_03439.
- 2 Phosphatidylglycerol (ditetradec-7-enoyl, n-C14:1) <=> Cardiolipin (tetratetradec-7-enoyl, n-C14:1) + glycerol in the periplasm. Cardiolipin synthase (periplasmic, n-C14:1), encoded by KLFKNNHE_00846 or KLFKNNHE_01950.
- Cardiolipin (tetratetradec-7-enoyl, n-C14:1) + H2O => 1,2-ditetradec-7-enoyl-sn-glycerol 3-phosphate + Phosphatidylglycerol (ditetradec-7-enoyl, n-C14:1) + hydron in the periplasm. Cardiolipin hydrolase (periplasm, n-C14:1), no gene assigned.
- 1,2-ditetradec-7-enoyl-sn-glycerol 3-phosphate + H2O => 1,2-di-(7Z-tetradecenoyl)-sn-glycerol + phosphate in the periplasm. Phosphatidate phosphatase (periplasmic, n-C14:1), encoded by KLFKNNHE_00880.
- 1,2-ditetradec-7-enoyl-sn-glycerol 3-phosphate + H2O => 1-tetradec-7-enoyl-sn-glycerol 3-phosphate + hydron + myristoleate in the periplasm. Phospholipase A2 (phosphatidate, n-C14:1) (periplasm), encoded by KLFKNNHE_03439.
- 1-tetradec-7-enoyl-sn-glycerol 3-phosphate + H2O => sn-glycerol 3-phosphate(2-) + hydron + myristoleate in the periplasm. Lysophospholipase L1 (2-acylglycerophosphotidate, n-C14:1) (periplasm), encoded by KLFKNNHE_02230.
- 1,2-ditetradec-7-enoyl-sn-glycerol 3-phosphate + H2O => 2-tetradec-7-enoyl-sn-glycerol 3-phosphate + myristoleate in the periplasm. Phospholipase A1 (phosphatidate, n-C14:1) (periplasm), encoded by KLFKNNHE_03439.
- Phosphatidylglycerol (ditetradec-7-enoyl, n-C14:1) + H2O => 2-Acyl-sn-glycero-3-phosphoglycerol (n-C14:1) + hydron + myristoleate in the periplasm. Phospholipase A1 (phosphatidylglycerol, n-C14:1) (periplasm), encoded by KLFKNNHE_03439.
- Phosphatidylglycerol (ditetradec-7-enoyl, n-C14:1) + H2O => 1-Acyl-sn-glycero-3-phosphoglycerol (n-C14:1) + hydron + myristoleate in the periplasm. Phospholipase A2 (phosphatidylglycerol, n-C14:1) (periplasm), encoded by KLFKNNHE_03439.
- 1-Acyl-sn-glycero-3-phosphoglycerol (n-C14:1) + H2O => sn-glycero-3-phosphoglycerol(1-) + hydron + myristoleate in the periplasm. Lysophospholipase L1 (2-acylglycerophosphoglycerol, n-C14:1) (periplasm), encoded by KLFKNNHE_02230.
- Phosphatidylglycerophosphate (ditetradec-7-enoyl, n-C14:1) + H2O => Phosphatidylglycerol (ditetradec-7-enoyl, n-C14:1) + phosphate in the periplasm. Phosphatidylglycerol phosphate phosphatase (periplasm, n-C14:1), encoded by KLFKNNHE_02311 or KLFKNNHE_00880.
- Phosphatidylglycerophosphate (dihexadecanoyl, n-C16:0) + H2O => Phosphatidylglycerol (dihexadecanoyl, n-C16:0) + phosphate in the periplasm. Phosphatidylglycerol phosphate phosphatase (periplasm, n-C16:0), encoded by KLFKNNHE_02311 or KLFKNNHE_00880.
- Phosphatidylglycerophosphate (dioctadecanoyl, n-C18:0) + H2O => Phosphatidylglycerol (dioctadecanoyl, n-C18:0) + phosphate in the periplasm. Phosphatidylglycerol phosphate phosphatase (periplasm, n-C18:0), encoded by KLFKNNHE_02311 or KLFKNNHE_00880.
- H2O + 1,2-distearoylphosphatidylethanolamine zwitterion => 2-octadecanoyl-sn-glycero-3-phosphoethanolamine + hydron + octadecanoate in the periplasm. Phospholipase A1 (phosphatidylethanolamine, n-C18:0) (periplasm) (EC 3.1.1.32), encoded by KLFKNNHE_03439.
- 2-tetradec-7-enoyl-sn-glycerol 3-phosphate + H2O => sn-glycerol 3-phosphate(2-) + 2 hydron + myristoleate in the cytosol. Lysophospholipase L2 (2-acylglycerophosphotidate, n-C14:1), encoded by KLFKNNHE_03435.
- sn-glycero-3-phosphoserine(1-) + H2O => sn-glycerol 3-phosphate(2-) + hydron + L-serine in the cytosol. Glycerophosphodiester phosphodiesterase (Glycerophosphoserine) (EC 3.1.4.46), encoded by KLFKNNHE_03851. Rhea 29875.
- Phosphatidylethanolamine (ditetradec-7-enoyl, n-C14:1) + H2O => 1-Acyl-sn-glycero-3-phosphoethanolamine (n-C14:1) + hydron + myristoleate in the periplasm. Phospholipase A2 (phosphatidylethanolamine, n-C14:1) (periplasm), encoded by KLFKNNHE_03439.
- 1-Acyl-sn-glycero-3-phosphoethanolamine (n-C14:1) + H2O => glycerophosphatidylethanolamine + hydron + myristoleate in the periplasm. Lysophospholipase L1 (2-acylglycerophosphoethanolamine, n-C14:1) (periplasm), encoded by KLFKNNHE_02230.
- glycerophosphatidylethanolamine + H2O => ethanolaminium(1+) + sn-glycerol 3-phosphate(2-) + hydron in the periplasm. Glycerophosphodiester phosphodiesterase (Glycerophosphoethanolamine) (EC 3.1.4.2, 3.1.4.46), encoded by KLFKNNHE_00266.
- Phosphatidylethanolamine (dioctadec-11-enoyl, n-C18:1) + H2O => 1-Acyl-sn-glycero-3-phosphoethanolamine (n-C18:1) + hydron + oleate in the periplasm. Phospholipase A2 (phosphatidylethanolamine, n-C18:1) (periplasm), encoded by KLFKNNHE_03439.
- 1-Acyl-sn-glycero-3-phosphoethanolamine (n-C18:1) + H2O => glycerophosphatidylethanolamine + hydron + oleate in the periplasm. Lysophospholipase L1 (2-acylglycerophosphoethanolamine, n-C18:1) (periplasm), encoded by KLFKNNHE_02230.
- Phosphatidylethanolamine (ditetradecanoyl, n-C14:0) + H2O => 1-myristoyl-sn-glycero-3-phosphoethanolamine zwitterion + hydron + tetradecanoate in the periplasm. Phospholipase A2 (phosphatidylethanolamine, n-C14:0) (periplasm), encoded by KLFKNNHE_03439.
- 1-myristoyl-sn-glycero-3-phosphoethanolamine zwitterion + H2O => glycerophosphatidylethanolamine + hydron + tetradecanoate in the periplasm. Lysophospholipase L1 (2-acylglycerophosphoethanolamine, n-C14:0) (periplasm), encoded by KLFKNNHE_02230.
- H2O + 1,2-dihexadecanoyl-sn-glycero-3-phosphoethanolamine zwitterion => 1-hexadecanoyl-sn-glycero-3-phosphoethanolamine zwitterion + hydron + hexadecanoate in the periplasm. Phospholipase A2 (phosphatidylethanolamine, n-C16:0) (periplasm), encoded by KLFKNNHE_03439. Rhea 62100.
- 1-hexadecanoyl-sn-glycero-3-phosphoethanolamine zwitterion + H2O => glycerophosphatidylethanolamine + hydron + hexadecanoate in the periplasm. Lysophospholipase L1 (2-acylglycerophosphoethanolamine, n-C16:0) (periplasm), encoded by KLFKNNHE_02230.
- Phosphatidylglycerophosphate (didodecanoyl, n-C12:0) + H2O => Phosphatidylglycerol (didodecanoyl, n-C12:0) + phosphate in the periplasm. Phosphatidylglycerol phosphate phosphatase (periplasm, n-C14:0), encoded by KLFKNNHE_02311 or KLFKNNHE_00880.
- Phosphatidylglycerophosphate (dioctadec-11-enoyl, n-C18:1) + H2O => Phosphatidylglycerol (dioctadec-11-enoyl, n-C18:1) + phosphate in the periplasm. Phosphatidylglycerol phosphate phosphatase (periplasm, n-C18:1), encoded by KLFKNNHE_02311 or KLFKNNHE_00880.
- 2-hexadecanoyl-sn-glycero-3-phosphoethanolamine zwitterion + H2O => glycerophosphatidylethanolamine + hydron + hexadecanoate in the cytosol. Lysophospholipase L2 (2-acylglycerophosphoethanolamine, n-C16:0) (EC 3.1.1.5), encoded by KLFKNNHE_03435.
- 2-Acyl-sn-glycero-3-phosphoglycerol (n-C14:0) + H2O => sn-glycero-3-phosphoglycerol(1-) + hydron + tetradecanoate in the cytosol. Lysophospholipase L2 (2-acylglycerophosphoglycerol, n-C14:0), encoded by KLFKNNHE_03435.
- 2-Acyl-sn-glycero-3-phosphoglycerol (n-C16:0) + H2O => sn-glycero-3-phosphoglycerol(1-) + hydron + hexadecanoate in the cytosol. Lysophospholipase L2 (2-acylglycerophosphoglycerol, n-C16:0), encoded by KLFKNNHE_03435.
- 2-Acyl-sn-glycero-3-phosphoglycerol (n-C12:0) + H2O => dodecanoate + sn-glycero-3-phosphoglycerol(1-) + hydron in the cytosol. Lysophospholipase L2 (2-acylglycerophosphoglycerol, n-C12:0), encoded by KLFKNNHE_03435.
- Phosphatidylglycerophosphate (dihexadec-9-enoyl, n-C16:1) + H2O => Phosphatidylglycerol (dihexadec-9-enoyl, n-C16:1) + phosphate in the periplasm. Phosphatidylglycerol phosphate phosphatase (periplasm, n-C16:1), encoded by KLFKNNHE_02311 or KLFKNNHE_00880.
- Phosphatidylethanolamine (ditetradec-7-enoyl, n-C14:1) + H2O => 2-Acyl-sn-glycero-3-phosphoethanolamine (n-C14:1) + hydron + myristoleate in the periplasm. Phospholipase A1 (phosphatidylethanolamine, n-C14:1) (periplasm), encoded by KLFKNNHE_03439.
- 2-Acyl-sn-glycero-3-phosphoethanolamine (n-C12:0) + H2O => dodecanoate + glycerophosphatidylethanolamine + hydron in the cytosol. Lysophospholipase L2 (2-acylglycerophosphoethanolamine, n-C12:0), encoded by KLFKNNHE_03435.
- Phosphatidylethanolamine (didodecanoyl, n-C12:0) + H2O => PE(12:0/0:0) + dodecanoate + hydron in the periplasm. Phospholipase A2 (phosphatidylethanolamine, n-C12:0) (periplasm), encoded by KLFKNNHE_03439.
- PE(12:0/0:0) + H2O => dodecanoate + glycerophosphatidylethanolamine + hydron in the periplasm. Lysophospholipase L1 (2-acylglycerophosphoethanolamine, n-C12:0) (periplasm), encoded by KLFKNNHE_02230.
- 2-dodecanoyl-sn-glycerol 3-phosphate + H2O => dodecanoate + sn-glycerol 3-phosphate(2-) + 2 hydron in the cytosol. Lysophospholipase L2 (2-acylglycerophosphotidate, n-C12:0), encoded by KLFKNNHE_03435.
- Phosphatidylethanolamine (dihexadec-9enoyl, n-C16:1) + H2O => 1-Acyl-sn-glycero-3-phosphoethanolamine (n-C16:1) + hydron + palmitoleate in the periplasm. Phospholipase A2 (phosphatidylethanolamine, n-C16:1) (periplasm), encoded by KLFKNNHE_03439.
- 1-Acyl-sn-glycero-3-phosphoethanolamine (n-C16:1) + H2O => glycerophosphatidylethanolamine + hydron + palmitoleate in the periplasm. Lysophospholipase L1 (2-acylglycerophosphoethanolamine, n-C16:1) (periplasm), encoded by KLFKNNHE_02230.
- H2O + 1,2-distearoylphosphatidylethanolamine zwitterion => 1-stearoyl-sn-glycero-3-phosphoethanolamine + hydron + octadecanoate in the periplasm. Phospholipase A2 (phosphatidylethanolamine, n-C18:0) (periplasm), encoded by KLFKNNHE_03439.
- 1-stearoyl-sn-glycero-3-phosphoethanolamine + H2O => glycerophosphatidylethanolamine + hydron + octadecanoate in the periplasm. Lysophospholipase L1 (2-acylglycerophosphoethanolamine, n-C18:0) (periplasm), encoded by KLFKNNHE_02230.
- 2-tetradecanoyl-sn-glycerol 3-phosphate + H2O => sn-glycerol 3-phosphate(2-) + 2 hydron + tetradecanoate in the cytosol. Lysophospholipase L2 (2-acylglycerophosphotidate, n-C14:0), encoded by KLFKNNHE_03435.
- 2-hexadecanoyl-sn-glycerol 3-phosphate + H2O => sn-glycerol 3-phosphate(2-) + 2 hydron + hexadecanoate in the cytosol. Lysophospholipase L2 (2-acylglycerophosphotidate, n-C16:0), encoded by KLFKNNHE_03435.
- 2-hexadec-9-enoyl-sn-glycerol 3-phosphate + H2O => sn-glycerol 3-phosphate(2-) + 2 hydron + palmitoleate in the cytosol. Lysophospholipase L2 (2-acylglycerophosphotidate, n-C16:1), encoded by KLFKNNHE_03435.
- 2-octadecanoyl-sn-glycerol 3-phosphate + H2O => sn-glycerol 3-phosphate(2-) + 2 hydron + octadecanoate in the cytosol. Lysophospholipase L2 (2-acylglycerophosphotidate, n-C18:0), encoded by KLFKNNHE_03435.
- 2-octadec-11-enoyl-sn-glycerol 3-phosphate + H2O => sn-glycerol 3-phosphate(2-) + 2 hydron + oleate in the cytosol. Lysophospholipase L2 (2-acylglycerophosphotidate, n-C18:1), encoded by KLFKNNHE_03435.

Subsystem: Glycerophospholipid Metabolism